One subsystem of Path2Models BMID000000142699, a genome-scale metabolic model of Helicobacter pylori Shi112: 7 reactions and 12 genes.
The model assigns no subsystems; reactions are grouped by the KEGG pathway of their KEGG reaction, so a group may be only a fragment of its pathway. Arrows are two-way because the pipeline did not curate directions.

reaction | equation | compartment | EC | gene rule | PMID
Acetyl-CoA:acetyl-CoA C-acetyltransferase | CoA + acetoacetyl-CoA(4-) <-> 2 acetyl-CoA(4-) | intracellular | 2.3.1.16, 2.3.1.9 | HPSH112_03570 | -
Acetyl-CoA:carbon-dioxide ligase (ADP-forming) | H(+) + malonyl-CoA(5-) + ADP + phosphate <-> acetyl-CoA(4-) + ATP + bicarbonate | intracellular | 6.4.1.2 | HPSH112_04240 or HPSH112_04930 or HPSH112_05370 or HPSH112_05375 | -
propanoyl-CoA:phosphate propanoyltransferase | CoA + propanoyl phosphate <-> propionyl-CoA(4-) + phosphate | intracellular | 2.3.1.8, 2.3.1.n10 | HPSH112_04715 | -
Propionyladenylate:CoA propionyltransferase | H(+) + AMP + propionyl-CoA(4-) <-> CoA + propanoyl-AMP(1-) | intracellular | 6.2.1.1, 6.2.1.17 | HPSH112_02285 | -
ATP:propanoate adenylyltransferase | H(+) + ATP + propionate <-> diphosphate(3-) + propanoyl-AMP(1-) | intracellular | 2.8.3.1, 6.2.1.1, 6.2.1.17 | HPSH112_02285 | -
2-oxobutanoate:ferredoxin 2-oxidoreductase (CoA-propanoylating) | 2 H(+) + CO(2) + 2 reduced ferredoxin + propionyl-CoA(4-) <-> CoA + 2-oxobutanoate + 2 oxidized ferredoxin | intracellular | 1.2.7.1, 1.2.7.2 | HPSH112_05485 or HPSH112_05490 or HPSH112_05495 or HPSH112_05500 | -
(2S,3R)-3-Hydroxybutane-1,2,3-tricarboxylate hydro-lyase | (2S,3R)-3-hydroxybutane-1,2,3-tricarboxylate <-> (Z)-but-2-ene-1,2,3-tricarboxylate + H2O | intracellular | 4.2.1.99 | HPSH112_03100 | -

Subsystem: Propanoate metabolism